Cardiolipin Biosynthesis CL(20:2(11Z,14Z)/14:0/20:3(11Z,14Z,17Z)/20:4(5Z,8Z,11Z,14Z)) (SMP0307275)

Organism: Mus musculus
Category: Metabolite Pathway / Metabolic

Description
Cardiolipin (CL) is an important component of the inner mitochondrial membrane where it constitutes about 20% of the total lipid composition. It is essential for the optimal function of numerous enzymes that are involved in mitochondrial energy metabolism (Wikipedia). Cardiolipin biosynthesis occurs mainly in the mitochondria, but there also exists an alternative synthesis route for CDP-diacylglycerol that takes place in the endoplasmic reticulum. This second route may supplement this pathway. All membrane-localized enzymes are coloured dark green in the image. First, dihydroxyacetone phosphate (or glycerone phosphate) from glycolysis is used by the cytosolic enzyme glycerol-3-phosphate dehydrogenase [NAD(+)] to synthesize sn-glycerol 3-phosphate. Second, the mitochondrial outer membrane enzyme glycerol-3-phosphate acyltransferase esterifies an acyl-group to the sn-1 position of sn-glycerol 3-phosphate to form 1-acyl-sn-glycerol 3-phosphate (lysophosphatidic acid or LPA). Third, the enzyme 1-acyl-sn-glycerol-3-phosphate acyltransferase converts LPA into phosphatidic acid (PA or 1,2-diacyl-sn-glycerol 3-phosphate) by esterifying an acyl-group to the sn-2 position of the glycerol backbone. PA is then transferred to the inner mitochondrial membrane to continue cardiolipin synthesis. Fourth, magnesium-dependent phosphatidate cytidylyltransferase catalyzes the conversion of PA into CDP-diacylglycerol. Fifth, CDP-diacylglycerol--glycerol-3-phosphate 3-phosphatidyltransferase synthesizes phosphatidylglycerophosphate (PGP). Sixth, phosphatidylglycerophosphatase and protein-tyrosine phosphatase dephosphorylates PGP to form phosphatidylglycerol (PG). Last, cardiolipin synthase catalyzes the synthesis of cardiolipin by transferring a phosphatidyl group from a second CDP-diacylglycerol to PG. It requires a divalent metal cation cofactor.

Proteins
Glycerol-3-phosphate dehydrogenase [NAD(+)], cytoplasmic (Gpd1, P13707); Glycerol-3-phosphate dehydrogenase [NAD(+)], cytoplasmic (Gpd1, Q5DTS5); 1-Acyl-sn-glycerol-3-phosphate acyltransferase epsilon (Agpat5, Q9D1E8); 1-acyl-sn-glycerol-3-phosphate acyltransferase epsilon (Agpat5, Q8CGN6); Phosphatidate cytidylyltransferase 2 (Cds2, Q99L43); Phosphatidate cytidylyltransferase 2 (Cds2, Q6NSU1); CDP-diacylglycerol--glycerol-3-phosphate 3-phosphatidyltransferase, mitochondrial (Pgs1, Q8BHF7); CDP-diacylglycerol--glycerol-3-phosphate 3-phosphatidyltransferase, mitochondrial (Pgs1, Q8R4R7); Phosphatidylglycerophosphatase and protein-tyrosine phosphatase 1 (Ptpmt1, Q66GT5); Phosphatidylglycerophosphatase and protein-tyrosine phosphatase 1 (Ptpmt1, Q9D622); Glycerol-3-phosphate acyltransferase; Cardiolipin synthase

Genes in the diagram
Gpam, Crls1

Metabolites
Coenzyme A; Cytidine monophosphate; Cytidine triphosphate; Dihydroxyacetone phosphate; Eicosadienoyl-CoA; Glycerol 3-phosphate; Hydrogen Ion; LysoPA(20:2(11Z,14Z)/0:0); NAD; NADH; PA(20:2(11Z,14Z)/14:0); PG(16:0/16:0); Phosphate; Pyrophosphate; Tetradecanoyl-CoA ; Water

Reactions among these elements
1. Dihydroxyacetone phosphate + NADH => Glycerol 3-phosphate + NAD; catalysed by Glycerol-3-phosphate dehydrogenase [NAD(+)], cytoplasmic (Gpd1)
2. Eicosadienoyl-CoA + Glycerol 3-phosphate => Coenzyme A + LysoPA(20:2(11Z,14Z)/0:0); catalysed by Glycerol-3-phosphate acyltransferase (Gpam)

References
PMID 3027100, PMID 3755721, PMID 3015943, PMID 1721057, PMID 16682971, PMID 16141072